One subsystem of 16bestgem Phaeodactylum tricornutum, a genome-scale metabolic model of Phaeodactylum tricornutum: 3 reactions and 3 genes.

1. ATP:1D-myo-inositol-1,3,4-trisphosphate 6-phosphotransferase
   D-myo-inositol (1,3,4)-trisphosphate + ATP => H+ + D-myo-inositol (1,3,4,6)-tetrakisphosphate + ADP  (cytosol)
   Genes: (PHATRDRAFT_39499) or (PHATRDRAFT_22554)

2. ATP:1D-myo-inositol-1,3,4,6-tetrakisphosphate 5-phosphotransferase
   D-myo-inositol (1,3,4,6)-tetrakisphosphate + ATP => H+ + D-myo-inositol 1,3,4,5,6-pentakisphosphate + ADP  (cytosol)
   Genes: PHATRDRAFT_44782

3. ATP:1D-myo-inositol-1,4,5-trisphosphate 6-phosphotransferase
   D-myo-inositol (1,4,5,6)-tetrakisphosphate + ATP => H+ + D-myo-inositol 1,3,4,5,6-pentakisphosphate + ADP  (cytosol)
   Genes: PHATRDRAFT_44782

Genes: PHATRDRAFT_39499, PHATRDRAFT_22554, PHATRDRAFT_44782

Subsystem: D-myo-inositol (1,4,5,6)-tetrakisphosphate biosynthesis